Purine and Pyrimidine Biosynthesis in an organism or community that the file does not name
Subsystem of JX_bin_6_pep (JianfengLiu1/Biohydrogen_GEMs_iMeta), a genome-scale metabolic model of an organism or community that the file does not name. It holds 14 reactions and 6 genes.
The model file names no subsystems; reactions are grouped by the subsystem or pathway that their identifiers have in BiGG, VMH, KEGG or MetaCyc, so a group may be only a fragment of its pathway.

1. Adenylosuccinate synthase (ADSS), EC 6.3.4.4
   L-Aspartate + GTP + IMP -> N6-(1,2-Dicarboxyethyl)-AMP + GDP + 2 H+ + Phosphate  (cytosol)
   Genes: JX_bin_6_GM000739
   Rhea 15753, 15754; KEGG R01135; MetaNetX MNXR95495

2. Adenylsuccinate lyase (ADSL1r), EC 4.3.2.2
   N6-(1,2-Dicarboxyethyl)-AMP <-> AMP + Fumarate  (cytosol)
   Genes: JX_bin_6_GM001052
   Rhea 16853, 16854; KEGG R01083; MetaNetX MNXR95493

3. Adenylosuccinate lyase (ADSL2r), EC 4.3.2.2
   (S)-2-[5-Amino-1-(5-phospho-D-ribosyl)imidazole-4-carboxamido]succinate <-> 5-Amino-1-(5-Phospho-D-ribosyl)imidazole-4-carboxamide + Fumarate  (cytosol)
   Rhea http://identifiers.org/rhea/23920,http://identifiers.org/rhea/23921,http://identifiers.org/rhea/23922,http://identifiers.org/rhea/23923

4. Phosphoribosylaminoimidazolecarboxamide formyltransferase (AICART), EC 2.1.2.3
   10-Formyltetrahydrofolate + 5-Amino-1-(5-Phospho-D-ribosyl)imidazole-4-carboxamide <-> 5-Formamido-1-(5-phospho-D-ribosyl)imidazole-4-carboxamide + 5,6,7,8-Tetrahydrofolate  (cytosol)
   Rhea http://identifiers.org/rhea/22192,http://identifiers.org/rhea/22193,http://identifiers.org/rhea/22194,http://identifiers.org/rhea/22195

5. IMP cyclohydrolase (IMPC), EC 2.1.2.3, 3.5.4.10
   H2O + IMP <-> 5-Formamido-1-(5-phospho-D-ribosyl)imidazole-4-carboxamide  (cytosol)
   Rhea http://identifiers.org/rhea/18445,http://identifiers.org/rhea/18446,http://identifiers.org/rhea/18447,http://identifiers.org/rhea/18448

6. CTP synthase (glutamine) (CTPS2), EC 6.3.4.2
   ATP + L-Glutamine + H2O + UTP -> ADP + CTP + L-Glutamate + 2 H+ + Phosphate  (cytosol)
   Genes: JX_bin_6_GM000742
   Rhea 26426, 26427; KEGG R00573; MetaNetX MNXR96945

7. IMP dehydrogenase (IMPD), EC 1.1.1.205
   H2O + IMP + NAD+ -> H+ + NADH + Xanthosine 5'-phosphate  (cytosol)
   Genes: JX_bin_6_GM000236
   Rhea 11708, 11709; KEGG R01130; MetaNetX MNXR100830

8. GMP synthase (GMPS), EC 6.3.5.2
   ATP + Ammonium + Xanthosine 5'-phosphate -> AMP + GMP + 2 H+ + Diphosphate  (cytosol)
   Genes: JX_bin_6_GM000434
   Rhea 18301, 18302; KEGG R01230; MetaNetX MNXR100383

9. Guanylate kinase  GMPdATP (GK2), EC 2.7.4.8
   DATP + GMP <-> DADP + GDP  (cytosol)
   Genes: JX_bin_6_GM000645
   MetaNetX MNXR100145

10. GMP synthase (GMPS2), EC 6.3.5.2
   ATP + L-Glutamine + H2O + Xanthosine 5'-phosphate -> AMP + L-Glutamate + GMP + 2 H+ + Diphosphate  (cytosol)
   Genes: JX_bin_6_GM000434
   Rhea 11680, 11681; KEGG R01231; MetaNetX MNXR100384

11. Phosphoribosylglycinamide synthase (PRAGSr), EC 6.3.4.13
   5-Phospho-beta-D-ribosylamine + ATP + Glycine -> N1-(5-Phospho-D-ribosyl)glycinamide + ADP + H+ + Phosphate  (cytosol)

12. Orotidine-5'-phosphate decarboxylase (OMPDC), EC 4.1.1.23
   Orotidine 5'-phosphate + H+ -> CO2 + UMP  (cytosol)
   Rhea http://identifiers.org/rhea/11596,http://identifiers.org/rhea/11597,http://identifiers.org/rhea/11598,http://identifiers.org/rhea/11599

13. Orotate phosphoribosyltransferase (ORPT), EC 2.4.2.10
   Orotidine 5'-phosphate + Diphosphate <-> Orotate + 5-Phospho-alpha-D-ribose 1-diphosphate  (cytosol)
   Rhea http://identifiers.org/rhea/10380,http://identifiers.org/rhea/10381,http://identifiers.org/rhea/10382,http://identifiers.org/rhea/10383

14. Phosphoribosylaminoimidazolesuccinocarboxamide synthase (PRASCSi), EC 6.3.2.6
   5-amino-1-(5-phospho-D-ribosyl)imidazole-4-carboxylate + L-Aspartate + ATP -> (S)-2-[5-Amino-1-(5-phospho-D-ribosyl)imidazole-4-carboxamido]succinate + ADP + H+ + Phosphate  (cytosol)
   Rhea http://identifiers.org/rhea/22628,http://identifiers.org/rhea/22629,http://identifiers.org/rhea/22630,http://identifiers.org/rhea/22631

Genes: JX_bin_6_GM001052, JX_bin_6_GM000739, JX_bin_6_GM000742, JX_bin_6_GM000645, JX_bin_6_GM000434, JX_bin_6_GM000236